One subsystem of protein (wtscott31/megasphaera-mjr8396c-gem), a genome-scale metabolic model of an organism or community that the file does not name: 26 reactions and 6 genes.

1. NAD+ phosphohydrolase, EC 3.6.1.23, 3.6.1.9
   H2O + NAD -> 2 H+ + AMP + Nicotinamide ribonucleotide  (cytosol)
   Genes: WP_021913806.1 or WP_038445160.1
   KEGG R00103; MetaNetX MNXR101861

2. ATP:5-hydroxymethyldeoxycytidylate phosphotransferase, EC 2.7.4.12, 2.7.4.13, 2.7.4.9
   ADP + 2'-Deoxy-5-hydroxymethylcytidine-5'-diphosphate <-> H+ + ATP + 5-Hydroxymethyldeoxycytidylate  (cytosol)
   Genes: WP_003807542.1
   KEGG R00140; MetaNetX MNXR106406

3. FAD nucleotidohydrolase, EC 3.6.1.23, 3.6.1.9
   H2O + FAD -> 2 H+ + AMP + FMN  (cytosol)
   Genes: WP_021913806.1 or WP_038445160.1
   KEGG R00160; MetaNetX MNXR99209

4. TMDSf, EC 2.1.1.45
   5-10-Methylenetetrahydrofolate + dUMP + FMNH2 <-> H+ + FMN + Tetrahydrofolate + dTMP  (cytosol)
   Genes: WP_038444131.1

5. ATP:dTMP phosphotransferase, EC 2.7.4.12, 2.7.4.13, 2.7.4.9
   H+ + ATP + dTMP <-> ADP + dTDP  (cytosol)
   Genes: WP_003807542.1
   KEGG R02094; MetaNetX MNXR97804

6. UDP-glucose glucophosphohydrolase, EC 3.6.1.23, 3.6.1.9
   H2O + UDP-glucose -> 2 H+ + UMP + Glucose-1-phosphate  (cytosol)
   Genes: WP_021913806.1 or WP_038445160.1
   MetaNetX MNXR105070

7. GTP diphosphohydrolase (diphosphate-forming), EC 3.6.1.23, 3.6.1.9
   H2O + GTP -> PPi + 2 H+ + GMP  (cytosol)
   Genes: WP_021913806.1 or WP_038445160.1
   KEGG R00426; MetaNetX MNXR102052

8. 3'-phosphoadenylyl-sulfate sulfohydrolase, EC 3.6.1.23, 3.6.1.9
   H2O + 3-phosphoadenylylsulfate -> 2 H+ + Adenosine 3-5-bisphosphate + Sulfate  (cytosol)
   Genes: WP_021913806.1 or WP_038445160.1
   KEGG R00507; MetaNetX MNXR102378

9. Uridine triphosphate pyrophosphohydrolase, EC 3.6.1.23, 3.6.1.9
   H2O + UTP -> PPi + 2 H+ + UMP  (cytosol)
   Genes: WP_021913806.1 or WP_038445160.1
   KEGG R00662; MetaNetX MNXR102055

10. Inosine 5'-triphosphate pyrophosphohydrolase, EC 3.6.1.23, 3.6.1.9
   H2O + ITP -> PPi + 2 H+ + IMP  (cytosol)
   Genes: WP_021913806.1 or WP_038445160.1
   KEGG R00720; MetaNetX MNXR102056

11. XTP pyrophosphohydrolase, EC 3.6.1.23, 3.6.1.9
   H2O + XTP -> PPi + 2 H+ + XMP  (cytosol)
   Genes: WP_021913806.1 or WP_038445160.1
   KEGG R02720; MetaNetX MNXR102051

12. Deamino-NAD+ nucleotidohydrolase, EC 3.6.1.23, 3.6.1.9
   H2O + Deamido-NAD -> 2 H+ + AMP + Nicotinate ribonucleotide  (cytosol)
   Genes: WP_021913806.1 or WP_038445160.1
   KEGG R03004; MetaNetX MNXR97624

13. Dephospho-CoA nucleotidohydrolase, EC 3.6.1.23, 3.6.1.9
   H2O + Dephospho-CoA -> 2 H+ + AMP + Phosphopantetheine  (cytosol)
   Genes: WP_021913806.1 or WP_038445160.1
   KEGG R03036; MetaNetX MNXR97763

14. 2'-Deoxyinosine-5'-triphosphate pyrophosphohydrolase, EC 3.6.1.23, 3.6.1.9
   H2O + dITP -> PPi + 2 H+ + dIMP  (cytosol)
   Genes: WP_021913806.1 or WP_038445160.1
   KEGG R03531; MetaNetX MNXR102050

15. Dinucleotide nucleotidohydrolase, EC 3.6.1.23, 3.6.1.9
   H2O + Dinucleotide -> 2 Mononucleotide  (cytosol)
   Genes: WP_021913806.1 or WP_038445160.1
   KEGG R00056; MetaNetX MNXR106363

16. ATP:deoxynucleoside-phosphate phosphotransferase, EC 2.7.4.12, 2.7.4.13, 2.7.4.9
   ATP + Deoxynucleoside phosphate <-> ADP + Deoxynucleoside diphosphate  (cytosol)
   Genes: WP_003807542.1

17. inosine triphosphate pyrophosphatase, EC 3.6.1.23, 3.6.1.9
   H2O + 6-Thioinosine-5'-triphosphate -> PPi + H+ + 6-Thioinosine 5'-monophosphate  (cytosol)
   Genes: WP_021913806.1 or WP_038445160.1
   KEGG R08243; MetaNetX MNXR111800

18. Anaerobic Adenosine desoxribonucleotide-triphosphate reductase, EC 1.1.98.6
   H+ + ATP + Formate -> H2O + CO2 + dATP  (cytosol)
   Genes: WP_038445208.1

19. Anaerobic Cytosine desoxribonucleotide-triphosphate reductase, EC 1.1.98.6
   H+ + Formate + CTP -> H2O + CO2 + dCTP  (cytosol)
   Genes: WP_038445208.1

20. Anaerobic Guanine desoxribonucleotide-triphosphate reductase, EC 1.1.98.6
   H+ + Formate + GTP -> H2O + CO2 + dGTP  (cytosol)
   Genes: WP_038445208.1

21. 2'-Deoxyguanosine 5'-triphosphate diphosphohydrolase, EC 3.6.1.23, 3.6.1.9
   H2O + dGTP -> PPi + 2 H+ + dGMP  (cytosol)
   Genes: WP_021913806.1 or WP_038445160.1
   KEGG R01855; MetaNetX MNXR102049

22. ATP:(d)GMP phosphotransferase, EC 2.7.4.12, 2.7.4.13, 2.7.4.9
   H+ + ATP + dGMP <-> ADP + dGDP  (cytosol)
   Genes: WP_003807542.1 or WP_003808618.1
   KEGG R02090; MetaNetX MNXR97320

23. Anaerobic Uridine desoxribonucleotide-triphosphate reductase, EC 1.1.98.6
   H+ + Formate + UTP -> H2O + CO2 + dUTP  (cytosol)
   Genes: WP_038445208.1

24. dUTP nucleotidohydrolase, EC 3.6.1.23, 3.6.1.9
   H2O + dUTP -> PPi + 2 H+ + dUMP  (cytosol)
   Genes: WP_021913806.1 or WP_038445160.1
   KEGG R02100; MetaNetX MNXR97822

25. ATP:dUMP phosphotransferase, EC 2.7.4.12, 2.7.4.13, 2.7.4.9
   H+ + ATP + dUMP <-> ADP + dUDP  (cytosol)
   Genes: WP_003807542.1
   KEGG R02098; MetaNetX MNXR105160

26. 5,10-Methylenetetrahydrofolate:dUMP C-methyltransferase, EC 2.1.1.45
   5-10-Methylenetetrahydrofolate + dUMP -> Dihydrofolate + dTMP  (cytosol)
   Genes: WP_038444131.1
   KEGG R02101; MetaNetX MNXR104889

Genes: WP_021913806.1, WP_038445160.1, WP_003807542.1, WP_003808618.1, WP_038444131.1, WP_038445208.1

Subsystem: pyrimidine deoxyribonucleotides de novo biosynthesis II